Model Exported from COBRA Toolbox (pkocabas80/iPichia2): Glutathione metabolism
Organism: Komagataella phaffii GS115
4 reactions and 2 genes.

- glutathione + rx -> halide + r-s-glutathione in the cytosol. RX:glutathione R-transferase, encoded by PAS_chr2-1_0315. Included by getKEGGModelFromOrganism (without HMMs)
- H2O + r-s-glutathione -> l-glutamate + r-s-cysteinylglycine in the cytosol. (5-glutamyl)-peptide:amino-acid 5-glutamyltransferase, no gene assigned. Included by getKEGGModelFromOrganism (without HMMs)
- Hydrogen peroxide + 2 glutathione -> 2 H2O + glutathione disulfide in the cytosol. glutathione:hydrogen-peroxide oxidoreductase, no gene assigned. Included by getKEGGModelFromOrganism (without HMMs)
- h+ + NADPH + glutathione disulfide -> NADP+ + 2 glutathione in the cytosol. glutathione:NADP+ oxidoreductase, encoded by PAS_chr3_1011. Included by getKEGGModelFromOrganism (without HMMs)